One subsystem of Path2Models BMID000000141423, a genome-scale metabolic model of Vibrio cholerae IEC224: 2 reactions and 3 genes.
The model assigns no subsystems; reactions are grouped by the KEGG pathway of their KEGG reaction, so a group may be only a fragment of its pathway. Arrows are two-way because the pipeline did not curate directions.

1. D-alanine:D-alanine ligase (ADP-forming), EC 6.3.2.4
   H(+) + D-alanyl-D-alanine + ADP + phosphate ⇌ 2 D-alanine zwitterion + ATP  (intracellular)
   Genes: O3Y_16223

2. alanine racemase, EC 5.1.1.1
   D-alanine zwitterion ⇌ L-alanine zwitterion  (intracellular)
   Genes: O3Y_01725 or O3Y_06110

Genes: O3Y_16223, O3Y_01725, O3Y_06110

Subsystem: D-Alanine metabolism